Androgen metabolism in Homo sapiens
Subsystem of ecModel_batch (SysBioChalmers/EnzymeConstrained_humanModels), a genome-scale metabolic model of Homo sapiens. It holds 56 reactions and 14 genes.

- PAPS [cytosol] + pregnenolone [cytosol] + 0.021368 prot_O00204 [extracellular] -> H+ [cytosol] + PAP [cytosol] + pregnenolone sulfate [cytosol]. (No1), encoded by SULT2B1.
- H2O [cytosol] + pregnenolone sulfate [cytosol] + 4.2867e-05 prot_P08842 [extracellular] -> H+ [cytosol] + pregnenolone [cytosol] + sulfate [cytosol]. (No1), encoded by STS.
- 5-alpha-dihydrotestosterone [cytosol] + H+ [cytosol] + sulfate [cytosol] + 4.2867e-05 prot_P08842 [extracellular] -> 5alpha-dihydrotestosterone-sulfate [cytosol] + H2O [cytosol]. (No1), encoded by STS.
- 5alpha-dihydrotestosterone-sulfate [cytosol] + H2O [cytosol] + 4.2867e-05 prot_P08842 [extracellular] -> 5-alpha-dihydrotestosterone [cytosol] + H+ [cytosol] + sulfate [cytosol]. (reversible) (No1), encoded by STS.
- androsterone [cytosol] + H+ [cytosol] + sulfate [cytosol] + 4.2867e-05 prot_P08842 [extracellular] -> androsterone sulfate [cytosol] + H2O [cytosol]. (reversible) (No1), encoded by STS.
- androsterone sulfate [cytosol] + H2O [cytosol] + 4.2867e-05 prot_P08842 [extracellular] -> androsterone [cytosol] + H+ [cytosol] + sulfate [cytosol]. (No1), encoded by STS.
- 17alpha-hydroxypregnenolone [cytosol] + PAPS [cytosol] + 0.021368 prot_O00204 [extracellular] -> 17alpha-hydroxypregnenolone sulfate [cytosol] + H+ [cytosol] + PAP [cytosol]. (No1), encoded by SULT2B1.
- 17alpha-hydroxypregnenolone sulfate [cytosol] + H2O [cytosol] + 4.2867e-05 prot_P08842 [extracellular] -> 17alpha-hydroxypregnenolone [cytosol] + H+ [cytosol] + sulfate [cytosol]. (No1), encoded by STS.
- 4-androstene-3,17-dione + H+ + NADPH -> pmet_HMR_1973 in the cytosol. (arm), encoded by HSD17B6 or HSD17B7 or HSD17B12 or AKR1C3 or HSD17B11 or HSD17B8.
- 4.7893e-05 prot_O14756 [extracellular] + pmet_HMR_1973 [cytosol] -> NADP+ [cytosol] + testosterone [cytosol]. (No1), encoded by HSD17B6.
- H+ + NADPH + testosterone -> pmet_HMR_1976 in the cytosol. (arm), encoded by SRD5A3 or SRD5A1 or SRD5A2.
- 5.6632e-07 prot_Q9H8P0 [extracellular] + pmet_HMR_1976 [cytosol] -> 5-alpha-dihydrotestosterone [cytosol] + NADP+ [cytosol]. (No1), encoded by SRD5A3.
- 5.6632e-07 prot_P18405 [extracellular] + pmet_HMR_1976 [cytosol] -> 5-alpha-dihydrotestosterone [cytosol] + NADP+ [cytosol]. (No2), encoded by SRD5A1.
- 5.6632e-07 prot_P31213 [extracellular] + pmet_HMR_1976 [cytosol] -> 5-alpha-dihydrotestosterone [cytosol] + NADP+ [cytosol]. (No3), encoded by SRD5A2.
- 0.00038052 prot_P56937 [extracellular] + pmet_HMR_1973 [cytosol] -> NADP+ [cytosol] + testosterone [cytosol]. (No2), encoded by HSD17B7.
- 4.7893e-05 prot_Q53GQ0 [extracellular] + pmet_HMR_1973 [cytosol] -> NADP+ [cytosol] + testosterone [cytosol]. (No3), encoded by HSD17B12.
- 0.0036075 prot_P42330 [extracellular] + pmet_HMR_1973 [cytosol] -> NADP+ [cytosol] + testosterone [cytosol]. (No4), encoded by AKR1C3.
- 4.7893e-05 prot_Q8NBQ5 [extracellular] + pmet_HMR_1973 [cytosol] -> NADP+ [cytosol] + testosterone [cytosol]. (No5), encoded by HSD17B11.
- 4.7893e-05 prot_Q92506 [extracellular] + pmet_HMR_1973 [cytosol] -> NADP+ [cytosol] + testosterone [cytosol]. (No6), encoded by HSD17B8.
- 4-androstene-3,17-dione + H+ + NADPH -> pmet_HMR_1974 in the endoplasmic reticulum. (arm), encoded by HSD17B6 or HSD17B7 or HSD17B12 or AKR1C3 or HSD17B11 or HSD17B8.
- 4.7893e-05 prot_O14756 [extracellular] + pmet_HMR_1974 [endoplasmic reticulum] -> NADP+ [endoplasmic reticulum] + testosterone [endoplasmic reticulum]. (No1), encoded by HSD17B6.
- H+ + NADPH + testosterone -> pmet_HMR_1977 in the endoplasmic reticulum. (arm), encoded by SRD5A3 or SRD5A1 or SRD5A2.
- 5.6632e-07 prot_Q9H8P0 [extracellular] + pmet_HMR_1977 [endoplasmic reticulum] -> 5-alpha-dihydrotestosterone [endoplasmic reticulum] + NADP+ [endoplasmic reticulum]. (No1), encoded by SRD5A3.
- 5.6632e-07 prot_P18405 [extracellular] + pmet_HMR_1977 [endoplasmic reticulum] -> 5-alpha-dihydrotestosterone [endoplasmic reticulum] + NADP+ [endoplasmic reticulum]. (No2), encoded by SRD5A1.
- 5.6632e-07 prot_P31213 [extracellular] + pmet_HMR_1977 [endoplasmic reticulum] -> 5-alpha-dihydrotestosterone [endoplasmic reticulum] + NADP+ [endoplasmic reticulum]. (No3), encoded by SRD5A2.
- 0.00038052 prot_P56937 [extracellular] + pmet_HMR_1974 [endoplasmic reticulum] -> NADP+ [endoplasmic reticulum] + testosterone [endoplasmic reticulum]. (No2), encoded by HSD17B7.
- 4.7893e-05 prot_Q53GQ0 [extracellular] + pmet_HMR_1974 [endoplasmic reticulum] -> NADP+ [endoplasmic reticulum] + testosterone [endoplasmic reticulum]. (No3), encoded by HSD17B12.
- 0.0036075 prot_P42330 [extracellular] + pmet_HMR_1974 [endoplasmic reticulum] -> NADP+ [endoplasmic reticulum] + testosterone [endoplasmic reticulum]. (No4), encoded by AKR1C3.
- 4.7893e-05 prot_Q8NBQ5 [extracellular] + pmet_HMR_1974 [endoplasmic reticulum] -> NADP+ [endoplasmic reticulum] + testosterone [endoplasmic reticulum]. (No5), encoded by HSD17B11.
- 4.7893e-05 prot_Q92506 [extracellular] + pmet_HMR_1974 [endoplasmic reticulum] -> NADP+ [endoplasmic reticulum] + testosterone [endoplasmic reticulum]. (No6), encoded by HSD17B8.
- 4-androstene-3,17-dione [cytosol] + H+ [cytosol] + NADPH [cytosol] + 0.0027778 prot_P51857 [extracellular] -> 5alpha-androstane-3,17-dione [cytosol] + NADP+ [cytosol]. (No1), encoded by AKR1D1.
- 5alpha-androstane-3,17-dione + H+ + NADH -> pmet_HMR_2016 in the cytosol. (arm), encoded by AKR1C2 or AKR1C1 or AKR1C3.
- 5.4466e-07 prot_P52895 [extracellular] + pmet_HMR_2016 [cytosol] -> androsterone [cytosol] + NAD+ [cytosol]. (No1), encoded by AKR1C2.
- 0.00047483 prot_Q04828 [extracellular] + pmet_HMR_2016 [cytosol] -> androsterone [cytosol] + NAD+ [cytosol]. (No2), encoded by AKR1C1.
- 5.4466e-07 prot_P42330 [extracellular] + pmet_HMR_2016 [cytosol] -> androsterone [cytosol] + NAD+ [cytosol]. (No3), encoded by AKR1C3.
- 5alpha-androstane-3,17-dione + H+ + NADPH -> pmet_HMR_2018 in the cytosol. (arm), encoded by AKR1C2 or AKR1C1 or AKR1C3.
- 1.5518e-06 prot_P52895 [extracellular] + pmet_HMR_2018 [cytosol] -> androsterone [cytosol] + NADP+ [cytosol]. (No1), encoded by AKR1C2.
- 0.00019425 prot_Q04828 [extracellular] + pmet_HMR_2018 [cytosol] -> androsterone [cytosol] + NADP+ [cytosol]. (No2), encoded by AKR1C1.
- 1.5518e-06 prot_P42330 [extracellular] + pmet_HMR_2018 [cytosol] -> androsterone [cytosol] + NADP+ [cytosol]. (No3), encoded by AKR1C3.
- 5alpha-androstane-3,17-dione [cytosol] + NADP+ [cytosol] + 0.0014245 prot_P51857 [extracellular] -> 4-androstene-3,17-dione [cytosol] + H+ [cytosol] + NADPH [cytosol]. (reversible) (No1), encoded by AKR1D1.
- 4-androstene-3,17-dione + H+ + NADPH -> pmet_HMR_2015 in the endoplasmic reticulum. (arm), encoded by SRD5A3 or SRD5A1 or SRD5A2.
- 5.6632e-07 prot_Q9H8P0 [extracellular] + pmet_HMR_2015 [endoplasmic reticulum] -> 5alpha-androstane-3,17-dione [endoplasmic reticulum] + NADP+ [endoplasmic reticulum]. (No1), encoded by SRD5A3.
- 5alpha-androstane-3,17-dione + H+ + NADH -> pmet_HMR_2017 in the endoplasmic reticulum. (arm), encoded by AKR1C2 or AKR1C1 or AKR1C3.
- 5.4466e-07 prot_P52895 [extracellular] + pmet_HMR_2017 [endoplasmic reticulum] -> androsterone [endoplasmic reticulum] + NAD+ [endoplasmic reticulum]. (No1), encoded by AKR1C2.
- 0.00047483 prot_Q04828 [extracellular] + pmet_HMR_2017 [endoplasmic reticulum] -> androsterone [endoplasmic reticulum] + NAD+ [endoplasmic reticulum]. (No2), encoded by AKR1C1.
- 5.4466e-07 prot_P42330 [extracellular] + pmet_HMR_2017 [endoplasmic reticulum] -> androsterone [endoplasmic reticulum] + NAD+ [endoplasmic reticulum]. (No3), encoded by AKR1C3.
- 5alpha-androstane-3,17-dione + H+ + NADPH -> pmet_HMR_2019 in the endoplasmic reticulum. (arm), encoded by AKR1C2 or AKR1C1 or AKR1C3.
- 1.5518e-06 prot_P52895 [extracellular] + pmet_HMR_2019 [endoplasmic reticulum] -> androsterone [endoplasmic reticulum] + NADP+ [endoplasmic reticulum]. (No1), encoded by AKR1C2.
- 0.00019425 prot_Q04828 [extracellular] + pmet_HMR_2019 [endoplasmic reticulum] -> androsterone [endoplasmic reticulum] + NADP+ [endoplasmic reticulum]. (No2), encoded by AKR1C1.
- 1.5518e-06 prot_P42330 [extracellular] + pmet_HMR_2019 [endoplasmic reticulum] -> androsterone [endoplasmic reticulum] + NADP+ [endoplasmic reticulum]. (No3), encoded by AKR1C3.
- 5alpha-androstane-3,17-dione + NADP+ -> pmet_HMR_2015_REV in the endoplasmic reticulum. (reversible) (arm), encoded by SRD5A3 or SRD5A1 or SRD5A2.
- 5.6632e-07 prot_Q9H8P0 [extracellular] + pmet_HMR_2015_REV [endoplasmic reticulum] -> 4-androstene-3,17-dione [endoplasmic reticulum] + H+ [endoplasmic reticulum] + NADPH [endoplasmic reticulum]. (reversible) (No1), encoded by SRD5A3.
- 5.6632e-07 prot_P18405 [extracellular] + pmet_HMR_2015_REV [endoplasmic reticulum] -> 4-androstene-3,17-dione [endoplasmic reticulum] + H+ [endoplasmic reticulum] + NADPH [endoplasmic reticulum]. (reversible) (No2), encoded by SRD5A1.
- 5.6632e-07 prot_P31213 [extracellular] + pmet_HMR_2015_REV [endoplasmic reticulum] -> 4-androstene-3,17-dione [endoplasmic reticulum] + H+ [endoplasmic reticulum] + NADPH [endoplasmic reticulum]. (reversible) (No3), encoded by SRD5A2.
- 5.6632e-07 prot_P18405 [extracellular] + pmet_HMR_2015 [endoplasmic reticulum] -> 5alpha-androstane-3,17-dione [endoplasmic reticulum] + NADP+ [endoplasmic reticulum]. (No2), encoded by SRD5A1.
- 5.6632e-07 prot_P31213 [extracellular] + pmet_HMR_2015 [endoplasmic reticulum] -> 5alpha-androstane-3,17-dione [endoplasmic reticulum] + NADP+ [endoplasmic reticulum]. (No3), encoded by SRD5A2.

Genes: SULT2B1, STS, HSD17B6, HSD17B7, HSD17B12, AKR1C3, HSD17B11, HSD17B8, SRD5A3, SRD5A1, SRD5A2, AKR1D1, AKR1C2, AKR1C1